Lysine metabolism in Enterococcus faecalis B2802
Subsystem of AGORA2 Enterococcus faecalis B2802, a genome-scale metabolic model of Enterococcus faecalis B2802, version 2.01. It holds 7 reactions and 6 genes.

- L-Aspartate 4-semialdehyde + Pyruvate ⇌ 4-hydroxy-tetrahydrodipicolinate + H2O + H+ in the cytosol. 4-hydroxy-tetrahydrodipicolinate synthase, encoded by 1157390.3.1230.peg.
- 4-hydroxy-tetrahydrodipicolinate + H+ + NADH ⇌ H2O + NAD+ + 2,3,4,5-Tetrahydrodipicolinate in the cytosol. 4-hydroxy-tetrahydrodipicolinate reductase, encoded by 1157390.3.1587.peg.
- L-glutamate + H2O + H+ + 2,3,4,5-Tetrahydrodipicolinate → LL-2,6-Diaminoheptanedioate + 2-Oxoglutarate in the cytosol. L,L-diaminopimelate aminotransferase (irreversible), encoded by 1157390.3.1182.peg.
- LL-2,6-Diaminoheptanedioate ⇌ meso-2,6-Diaminoheptanedioate in the cytosol. diaminopimelate epimerase (EC 5.1.1.7), encoded by SOM_RS20510.
- 2-Oxoglutarate + N6-Acetyl-LL-2,6-diaminoheptanedioate ⇌ N Acetyl L 2 amino 6 oxopimelate + L-glutamate in the cytosol. Acetyl-L,L-diaminopimelate aminotransferase (EC 2.6.1.-), encoded by 1157390.3.1183.peg.
- H2O + N6-Acetyl-LL-2,6-diaminoheptanedioate → LL-2,6-Diaminoheptanedioate + Acetate in the cytosol. N-acetyl-L,L-diaminopimelate deacetylase irreversible, encoded by 1157390.3.426_17.peg.
- H+ + L-lysine → 1,5-Diaminopentane + CO2 in the cytosol. lysine decarboxylase (EC 4.1.1.18), no gene assigned.